GCA_010120595.1 (dienerlab/2026_strain_course), a genome-scale metabolic model of an organism or community that the file does not name: subsystems with one or two reactions (part 2 of 3)

adipate degradation
1. Succinyl-CoA:acetyl-CoA C-acyltransferase, EC 2.3.1.16, 2.3.1.9
   CoA + 3-Oxoadipyl-CoA => Acetyl-CoA + Succinyl-CoA  (cytosol)
2. 3-Methylbutanoyl-CoA:(acceptor) 2,3-oxidoreductase, EC 1.3.8.4
   H+ + FAD + Isovaleryl-CoA => FADH2 + Dimethylacryloyl-CoA  (cytosol)
   Genes: CP038020_1_1233

phenylacetate degradation I (aerobic)
1. Succinyl-CoA:acetyl-CoA C-acyltransferase, EC 2.3.1.16, 2.3.1.9
   CoA + 3-Oxoadipyl-CoA => Acetyl-CoA + Succinyl-CoA  (cytosol)
2. Nucleoside triphosphate pyrophosphorylase (dttp), EC 3.6.1.55
   H2O + TTP => PPi + 2 H+ + dTMP  (cytosol)
   Genes: CP038020_1_1675

ergothioneine biosynthesis I (bacteria)
1. L-Glutamate:L-cysteine gamma-ligase (ADP-forming), EC 6.3.2.2
   ATP + L-Glutamate + L-Cysteine => Phosphate + H+ + ADP + gamma-Glutamylcysteine  (cytosol)
   Genes: CP038020_1_1965

L-cysteine degradation III
1. L-Cysteine:2-oxoglutarate aminotransferase, EC 2.6.1.1, 2.6.1.57, 2.6.1.27
   2-Oxoglutarate + L-Cysteine <=> L-Glutamate + Mercaptopyruvate  (cytosol)
   Genes: CP038020_1_1385 or CP038020_1_433

2-methylcitrate cycle II
1. propanoyl-CoA:oxaloacetate C-propanoyltransferase (thioester-hydrolysing, 1-carboxyethyl-forming), EC 2.3.3.5
   H2O + Oxaloacetate + Propionyl-CoA => H+ + CoA + 2-Methylcitrate  (cytosol)
   Genes: CP038020_1_1811
2. (2S,3R)-3-Hydroxybutane-1,2,3-tricarboxylate hydro-lyase, EC 4.2.1.99
   Methylisocitrate <=> H2O + cis-2-Methylaconitate  (cytosol)
   Genes: CP038020_1_1812

2-methylcitrate cycle I
1. propanoyl-CoA:oxaloacetate C-propanoyltransferase (thioester-hydrolysing, 1-carboxyethyl-forming), EC 2.3.3.5
   H2O + Oxaloacetate + Propionyl-CoA => H+ + CoA + 2-Methylcitrate  (cytosol)
   Genes: CP038020_1_1811
2. (2S,3R)-3-Hydroxybutane-1,2,3-tricarboxylate hydro-lyase, EC 4.2.1.99
   Methylisocitrate <=> H2O + cis-2-Methylaconitate  (cytosol)
   Genes: CP038020_1_1812

glycine biosynthesis I
1. 5,10-Methylenetetrahydrofolate:glycine hydroxymethyltransferase, EC 2.1.2.1
   H2O + Glycine + 5-10-Methylenetetrahydrofolate <=> L-Serine + Tetrahydrofolate  (cytosol)
   Genes: CP038020_1_1340
2. 5,10-methylenetetrahydromethanopterin:glycine hydroxymethyltransferase, EC 2.1.2.1
   L-Serine + H4MPT => H2O + Glycine + 5,10-Methylenetetrahydromethanopterin  (cytosol)
   Genes: CP038020_1_1340 Closed in the default model.

pyrimidine nucleobases salvage I
1. UMP:diphosphate phospho-alpha-D-ribosyltransferase, EC 2.4.2.9
   PRPP + Uracil => PPi + H+ + UMP  (cytosol)
   Genes: CP038020_1_1002 or CP038020_1_818

4-hydroxy-2(1H)-quinolone biosynthesis
1. chorismate pyruvate-lyase (amino-accepting; anthranilate-forming), EC 4.1.3.27
   NH3 + Chorismate => H2O + H+ + Pyruvate + Anthranilate  (cytosol)
   Genes: CP038020_1_2147 and CP038020_1_2148
2. Chorismate pyruvate-lyase (amino-accepting), EC 4.1.3.27
   L-Glutamine + Chorismate => H+ + Pyruvate + L-Glutamate + Anthranilate  (cytosol)
   Genes: CP038020_1_2147 and CP038020_1_2148

ethanol degradation I
1. Glycerol:NAD+ oxidoreductase, EC 1.1.1.21
   NAD + Glycerol <=> H+ + NADH + D-Glyceraldehyde  (cytosol)
   Genes: CP038020_1_1921

pyruvate fermentation to ethanol III
1. Glycerol:NAD+ oxidoreductase, EC 1.1.1.21
   NAD + Glycerol <=> H+ + NADH + D-Glyceraldehyde  (cytosol)
   Genes: CP038020_1_1921

cytidine-5'-diphosphate-glycerol biosynthesis
1. Glycerol:NAD+ oxidoreductase, EC 1.1.1.21
   NAD + Glycerol <=> H+ + NADH + D-Glyceraldehyde  (cytosol)
   Genes: CP038020_1_1921

ethylene glycol biosynthesis (engineered)
1. Glycerol:NADP+ oxidoreductase, EC 1.1.1.21
   NADP + Glycerol <=> H+ + NADPH + D-Glyceraldehyde  (cytosol)
   Genes: CP038020_1_1921
2. D-Xylonate hydro-lyase, EC 4.2.1.82
   D-Xylonate => H2O + 2-Dehydro-3-deoxy-D-xylonate  (cytosol)
   Genes: CP038020_1_2172 or CP038020_1_245

erythritol biosynthesis I
1. Glycerol:NADP+ oxidoreductase, EC 1.1.1.21
   NADP + Glycerol <=> H+ + NADPH + D-Glyceraldehyde  (cytosol)
   Genes: CP038020_1_1921

PRPP biosynthesis
1. ATP:D-ribose-5-phosphate diphosphotransferase, EC 2.7.6.1
   ATP + ribose-5-phosphate => H+ + AMP + PRPP  (cytosol)
   Genes: CP038020_1_2019 or CP038020_1_431
2. ATP:D-ribose-5-phosphate diphosphotransferase, EC 2.7.6.1
   ATP + alpha-D-Ribose 5-phosphate => H+ + AMP + PRPP  (cytosol)
   Genes: CP038020_1_2019 or CP038020_1_431

ribose phosphorylation
1. ATP:D-ribose 5-phosphotransferase, EC 2.7.1.15
   ATP + D-Ribose => H+ + ADP + ribose-5-phosphate  (cytosol)
   Genes: CP038020_1_2175
2. Deoxyribokinase, EC 2.7.1.229
   ATP + Thyminose => H+ + ADP + deoxyribose-5-phosphate  (cytosol)
   Genes: CP038020_1_2175

RIB5PISOM-RXN-PWY
1. D-ribose-5-phosphate aldose-ketose-isomerase, EC 5.3.1.6
   ribose-5-phosphate <=> D-Ribulose5-phosphate  (cytosol)
   Genes: CP038020_1_1656
2. D-ribose-5-phosphate aldose-ketose-isomerase, EC 5.3.1.6
   alpha-D-Ribose 5-phosphate <=> D-Ribulose5-phosphate  (cytosol)
   Genes: CP038020_1_1656

GAPDHSYNEC-RXN-PWY
1. D-Glyceraldehyde-3-phosphate:NAD+ oxidoreductase(phosphorylating), EC 1.2.1.12
   Phosphate + NAD + Glyceraldehyde3-phosphate <=> H+ + NADH + 1,3-Bisphospho-D-glycerate  (cytosol)
   Genes: CP038020_1_157
2. D-Glyceraldehyde-3-phosphate:NADP+ oxidoreductase(phosphorylating), EC 1.2.1.13
   H+ + NADPH + 1,3-Bisphospho-D-glycerate => Phosphate + NADP + Glyceraldehyde3-phosphate  (cytosol)
   Genes: CP038020_1_157

L-histidine degradation I
1. L-histidine ammonia-lyase (urocanate-forming), EC 4.3.1.3
   L-Histidine => NH3 + Urocanate  (cytosol)
   Genes: CP038020_1_1854
2. 4,5-Dihydro-4-oxo-5-imidazolepropanoate hydro-lyase, EC 4.2.1.49
   H2O + Urocanate => H+ + 4-Imidazolone-5-propanoate  (cytosol)
   Genes: CP038020_1_1856

L-histidine degradation II
1. L-histidine ammonia-lyase (urocanate-forming), EC 4.3.1.3
   L-Histidine => NH3 + Urocanate  (cytosol)
   Genes: CP038020_1_1854
2. 4,5-Dihydro-4-oxo-5-imidazolepropanoate hydro-lyase, EC 4.2.1.49
   H2O + Urocanate => H+ + 4-Imidazolone-5-propanoate  (cytosol)
   Genes: CP038020_1_1856

formaldehyde oxidation VII (THF pathway)
1. 5,10-methylenetetrahydrofolate:NADP+ oxidoreductase, EC 1.5.1.5
   NADP + 5-10-Methylenetetrahydrofolate <=> NADPH + 5-10-Methenyltetrahydrofolate  (cytosol)
   Genes: CP038020_1_1134
2. 5,10-Methenyltetrahydrofolate 5-hydrolase(decyclizing), EC 3.5.4.9
   H2O + 5-10-Methenyltetrahydrofolate <=> H+ + 10-Formyltetrahydrofolate  (cytosol)
   Genes: CP038020_1_1134

aldoxime degradation
1. Nicotinamide amidohydrolase, EC 3.5.1.19
   H2O + Nicotinamide => NH3 + Niacin  (cytosol)
   Genes: CP038020_1_2197

4-methylphenol degradation to protocatechuate
1. 4-Hydroxybenzaldehyde:NADP+ oxidoreductase, EC 1.2.1.96
   H2O + NADP + p-Hydroxybenzaldehyde <=> 2 H+ + NADPH + 4-Hydroxybenzoate  (cytosol)
   Genes: CP038020_1_1807

CMP-2-keto-3-deoxy-D-glycero-D-galacto-nononate biosynthesis
1. ATP:D-mannose 6-phosphotransferase, EC 2.7.1.1, 2.7.1.2
   ATP + D-Mannose => H+ + ADP + D-mannose-6-phosphate  (cytosol)
   Genes: CP038020_1_1316

ARGDEGRAD-PWY2
1. Carbamoyl-phosphate:L-ornithine carbamoyltransferase, EC 2.1.3.3
   Carbamoylphosphate + Ornithine => Phosphate + H+ + Citrulline  (cytosol)
   Genes: CP038020_1_1125

L-citrulline degradation
1. Carbamoyl-phosphate:L-ornithine carbamoyltransferase, EC 2.1.3.3
   Carbamoylphosphate + Ornithine => Phosphate + H+ + Citrulline  (cytosol)
   Genes: CP038020_1_1125

PWY-8187
1. Carbamoyl-phosphate:L-ornithine carbamoyltransferase, EC 2.1.3.3
   Carbamoylphosphate + Ornithine => Phosphate + H+ + Citrulline  (cytosol)
   Genes: CP038020_1_1125

D-arabinose degradation I
1. (S)-lactaldehyde:NAD+ oxidoreductase, EC 1.2.1.22
   H2O + NAD + L-Lactaldehyde => 2 H+ + NADH + L-Lactate  (cytosol)

ethylene glycol degradation
1. (S)-lactaldehyde:NAD+ oxidoreductase, EC 1.2.1.22
   H2O + NAD + L-Lactaldehyde => 2 H+ + NADH + L-Lactate  (cytosol)

UDP-beta-L-arabinose biosynthesis I (from UDP-alpha-D-xylose)
1. UDP-L-arabinose 4-epimerase, EC 5.1.3.5
   UDP-L-arabinose <=> UDP-xylose  (cytosol)
   Genes: CP038020_1_1699 or CP038020_1_1922 or CP038020_1_1955

methylamine degradation II
1. L-Glutamate:methylamine ligase (ADP-forming), EC 6.3.4.12
   ATP + L-Glutamate + Methanamine => Phosphate + H+ + ADP + N5-Methyl-L-glutamine  (cytosol)
   Genes: CP038020_1_146

trehalose degradation VI (periplasmic)
1. D-glucose 1-epimerase, EC 5.1.3.3
   D-Glucose <=> beta-D-Glucose  (cytosol)
   Genes: CP038020_1_1954
2. aldose-1-epimerase, EC 5.1.3.3
   beta D-Galactose <=> Galactose  (cytosol)
   Genes: CP038020_1_1954

myo-inositol degradation I
1. 2-Deoxy-5-keto-D-gluconic acid 6-phosphate Dihydroxyacetone phosphate-lyase, EC 4.1.2.29
   DKHP <=> Glycerone-phosphate + 3-Oxopropanoate  (cytosol)
   Genes: CP038020_1_284

tetrahydrofolate salvage from 5,10-methenyltetrahydrofolate
1. 5,10-Methenyltetrahydrofolate 5-hydrolase(decyclizing), EC 3.5.4.9
   H2O + 5-10-Methenyltetrahydrofolate <=> H+ + 10-Formyltetrahydrofolate  (cytosol)
   Genes: CP038020_1_1134

bacilysin biosynthesis
1. Chorismate pyruvatemutase, EC 5.4.99.5
   Chorismate => Prephenate  (cytosol)
   Genes: CP038020_1_1230

4-aminobenzoate biosynthesis
1. chorismate:L-glutamine aminotransferase, EC 2.6.1.85
   L-Glutamine + Chorismate <=> L-Glutamate + ADC  (cytosol)
   Genes: CP038020_1_1354 or CP038020_1_2148
2. 4-amino-4-deoxychorismate pyruvate-lyase, EC 4.1.3.38
   ADC => H+ + Pyruvate + ABEE  (cytosol)
   Genes: CP038020_1_1354

chloramphenicol biosynthesis
1. chorismate:L-glutamine aminotransferase, EC 2.6.1.85
   L-Glutamine + Chorismate <=> L-Glutamate + ADC  (cytosol)
   Genes: CP038020_1_1354 or CP038020_1_2148

3-dimethylallyl-4-hydroxybenzoate biosynthesis
1. Prephenate:NAD+ oxidoreductase(decarboxylating), EC 1.3.1.12
   NAD + Prephenate => CO2 + NADH + p-hydroxyphenylpyruvate  (cytosol)
   Genes: CP038020_1_1225

3-dehydroquinate biosynthesis I
1. Phosphoenolpyruvate:D-erythrose-4-phosphate C-(1-carboxyvinyl)transferase (phosphate hydrolysing, 2-carboxy-2-oxoethyl-forming), EC 2.5.1.54
   H2O + Phosphoenolpyruvate + D-Erythrose4-phosphate => Phosphate + DAHP  (cytosol)
   Genes: CP038020_1_68
2. 2-Dehydro-3-deoxy-D-arabino-heptonate 7-phosphate phosphate-lyase (cyclyzing), EC 4.2.3.4
   DAHP => Phosphate + 5-Dehydroquinate  (cytosol)
   Genes: CP038020_1_1223

trans, trans-farnesyl diphosphate biosynthesis
1. Geranyl-diphosphate:isopentenyl-diphosphate geranyltrans-transferase, EC 2.5.1.10
   Isopentenyldiphosphate + Geranyldiphosphate => PPi + H+ + Farnesyldiphosphate  (cytosol)
   Genes: CP038020_1_1746

Entner-Doudoroff shunt
1. 6-Phospho-D-gluconate hydro-lyase(2-dehydro-3-deoxy-6-phospho-D-gluconate-forming), EC 4.2.1.12
   6-Phospho-D-gluconate => H2O + 2-Keto-3-deoxy-6-phosphogluconate  (cytosol)
   Genes: CP038020_1_2172 or CP038020_1_245
2. 6-Phospho-D-gluconate hydro-lyase(2-dehydro-3-deoxy-6-phospho-D-gluconate-forming), EC 4.2.1.12
   6-Phospho-D-gluconate => H2O + 2-Dehydro-3-deoxy-D-galactonate 6-phosphate  (cytosol)
   Genes: CP038020_1_2172 or CP038020_1_245

fructose degradation
1. ATP:D-fructose-1-phosphate 6-phosphotransferase, EC 2.7.1.56
   ATP + D-fructose-1-phosphate => H+ + ADP + D-fructose-1,6-bisphosphate  (cytosol)
   Genes: CP038020_1_861
2. ATP:D-tagatose-6-phosphate 1-phosphotransferase, EC 2.7.1.11
   ATP + D-Tagatose 6-phosphate => H+ + ADP + D-Tagatose 1,6-biphosphate  (cytosol)
   Genes: CP038020_1_1727

thiamine diphosphate biosynthesis III (Staphylococcus)
1. thiamin monophosphate phosphohydrolase, EC 3.1.3.100
   H2O + Thiamine phosphate => Phosphate + Thiamin  (cytosol)
   Genes: CP038020_1_166

thiamine salvage IV (yeast)
1. thiamin monophosphate phosphohydrolase, EC 3.1.3.100
   H2O + Thiamine phosphate => Phosphate + Thiamin  (cytosol)
   Genes: CP038020_1_166

L-lysine degradation IV
1. 5-Aminopentanoate:2-oxoglutarate aminotransferase, EC 2.6.1.48
   2-Oxoglutarate + 5-Aminopentanoate <=> L-Glutamate + 5-Oxopentanoate  (cytosol)
   Genes: CP038020_1_947
2. glutarate-semialdehyde:NAD+ oxidoreductase, EC 1.2.1.20
   H2O + NAD + 5-Oxopentanoate <=> 2 H+ + NADH + Glutarate  (cytosol)
   Genes: CP038020_1_1807

dTDP-D-forosamine biosynthesis
1. dTTP:alpha-D-glucose-1-phosphate thymidylyltransferase, EC 2.7.7.24
   Glucose-1-phosphate + TTP <=> PPi + dTDPglucose  (cytosol)
   Genes: CP038020_1_1788
2. dTDPglucose 4,6-hydro-lyase, EC 4.2.1.46
   dTDPglucose => H2O + dTDP-4-oxo-6-deoxy-D-glucose  (cytosol)
   Genes: CP038020_1_1786

dTDP-D-desosamine biosynthesis
1. dTTP:alpha-D-glucose-1-phosphate thymidylyltransferase, EC 2.7.7.24
   Glucose-1-phosphate + TTP <=> PPi + dTDPglucose  (cytosol)
   Genes: CP038020_1_1788
2. dTDPglucose 4,6-hydro-lyase, EC 4.2.1.46
   dTDPglucose => H2O + dTDP-4-oxo-6-deoxy-D-glucose  (cytosol)
   Genes: CP038020_1_1786

dTDP-3-acetamido-alpha-D-fucose biosynthesis
1. dTTP:alpha-D-glucose-1-phosphate thymidylyltransferase, EC 2.7.7.24
   Glucose-1-phosphate + TTP <=> PPi + dTDPglucose  (cytosol)
   Genes: CP038020_1_1788
2. dTDPglucose 4,6-hydro-lyase, EC 4.2.1.46
   dTDPglucose => H2O + dTDP-4-oxo-6-deoxy-D-glucose  (cytosol)
   Genes: CP038020_1_1786

dTDP-D-olivose, dTDP-D-oliose and dTDP-D-mycarose biosynthesis
1. dTTP:alpha-D-glucose-1-phosphate thymidylyltransferase, EC 2.7.7.24
   Glucose-1-phosphate + TTP <=> PPi + dTDPglucose  (cytosol)
   Genes: CP038020_1_1788
2. dTDPglucose 4,6-hydro-lyase, EC 4.2.1.46
   dTDPglucose => H2O + dTDP-4-oxo-6-deoxy-D-glucose  (cytosol)
   Genes: CP038020_1_1786

dTDP-L-olivose biosynthesis
1. dTTP:alpha-D-glucose-1-phosphate thymidylyltransferase, EC 2.7.7.24
   Glucose-1-phosphate + TTP <=> PPi + dTDPglucose  (cytosol)
   Genes: CP038020_1_1788
2. dTDPglucose 4,6-hydro-lyase, EC 4.2.1.46
   dTDPglucose => H2O + dTDP-4-oxo-6-deoxy-D-glucose  (cytosol)
   Genes: CP038020_1_1786

dTDP-L-mycarose biosynthesis
1. dTTP:alpha-D-glucose-1-phosphate thymidylyltransferase, EC 2.7.7.24
   Glucose-1-phosphate + TTP <=> PPi + dTDPglucose  (cytosol)
   Genes: CP038020_1_1788
2. dTDPglucose 4,6-hydro-lyase, EC 4.2.1.46
   dTDPglucose => H2O + dTDP-4-oxo-6-deoxy-D-glucose  (cytosol)
   Genes: CP038020_1_1786

dTDP-L-megosamine biosynthesis
1. dTTP:alpha-D-glucose-1-phosphate thymidylyltransferase, EC 2.7.7.24
   Glucose-1-phosphate + TTP <=> PPi + dTDPglucose  (cytosol)
   Genes: CP038020_1_1788
2. dTDPglucose 4,6-hydro-lyase, EC 4.2.1.46
   dTDPglucose => H2O + dTDP-4-oxo-6-deoxy-D-glucose  (cytosol)
   Genes: CP038020_1_1786

dTDP-4-O-demethyl-beta-L-noviose biosynthesis
1. dTTP:alpha-D-glucose-1-phosphate thymidylyltransferase, EC 2.7.7.24
   Glucose-1-phosphate + TTP <=> PPi + dTDPglucose  (cytosol)
   Genes: CP038020_1_1788
2. dTDPglucose 4,6-hydro-lyase, EC 4.2.1.46
   dTDPglucose => H2O + dTDP-4-oxo-6-deoxy-D-glucose  (cytosol)
   Genes: CP038020_1_1786

dTDP-D-beta-fucofuranose biosynthesis
1. dTTP:alpha-D-glucose-1-phosphate thymidylyltransferase, EC 2.7.7.24
   Glucose-1-phosphate + TTP <=> PPi + dTDPglucose  (cytosol)
   Genes: CP038020_1_1788
2. dTDPglucose 4,6-hydro-lyase, EC 4.2.1.46
   dTDPglucose => H2O + dTDP-4-oxo-6-deoxy-D-glucose  (cytosol)
   Genes: CP038020_1_1786

dTDP-N-acetylviosamine biosynthesis
1. dTTP:alpha-D-glucose-1-phosphate thymidylyltransferase, EC 2.7.7.24
   Glucose-1-phosphate + TTP <=> PPi + dTDPglucose  (cytosol)
   Genes: CP038020_1_1788
2. dTDPglucose 4,6-hydro-lyase, EC 4.2.1.46
   dTDPglucose => H2O + dTDP-4-oxo-6-deoxy-D-glucose  (cytosol)
   Genes: CP038020_1_1786

dTDP-3-acetamido-3,6-dideoxy-alpha-D-glucose biosynthesis
1. dTTP:alpha-D-glucose-1-phosphate thymidylyltransferase, EC 2.7.7.24
   Glucose-1-phosphate + TTP <=> PPi + dTDPglucose  (cytosol)
   Genes: CP038020_1_1788
2. dTDPglucose 4,6-hydro-lyase, EC 4.2.1.46
   dTDPglucose => H2O + dTDP-4-oxo-6-deoxy-D-glucose  (cytosol)
   Genes: CP038020_1_1786

dTDP-6-deoxy-alpha-D-allose biosynthesis
1. dTTP:alpha-D-glucose-1-phosphate thymidylyltransferase, EC 2.7.7.24
   Glucose-1-phosphate + TTP <=> PPi + dTDPglucose  (cytosol)
   Genes: CP038020_1_1788
2. dTDPglucose 4,6-hydro-lyase, EC 4.2.1.46
   dTDPglucose => H2O + dTDP-4-oxo-6-deoxy-D-glucose  (cytosol)
   Genes: CP038020_1_1786

dTDP-alpha-D-mycaminose biosynthesis
1. dTTP:alpha-D-glucose-1-phosphate thymidylyltransferase, EC 2.7.7.24
   Glucose-1-phosphate + TTP <=> PPi + dTDPglucose  (cytosol)
   Genes: CP038020_1_1788
2. dTDPglucose 4,6-hydro-lyase, EC 4.2.1.46
   dTDPglucose => H2O + dTDP-4-oxo-6-deoxy-D-glucose  (cytosol)
   Genes: CP038020_1_1786

dTDP-beta-L-4-epi-vancosamine biosynthesis
1. dTTP:alpha-D-glucose-1-phosphate thymidylyltransferase, EC 2.7.7.24
   Glucose-1-phosphate + TTP <=> PPi + dTDPglucose  (cytosol)
   Genes: CP038020_1_1788
2. dTDPglucose 4,6-hydro-lyase, EC 4.2.1.46
   dTDPglucose => H2O + dTDP-4-oxo-6-deoxy-D-glucose  (cytosol)
   Genes: CP038020_1_1786

dTDP-beta-L-digitoxose biosynthesis
1. dTTP:alpha-D-glucose-1-phosphate thymidylyltransferase, EC 2.7.7.24
   Glucose-1-phosphate + TTP <=> PPi + dTDPglucose  (cytosol)
   Genes: CP038020_1_1788
2. dTDPglucose 4,6-hydro-lyase, EC 4.2.1.46
   dTDPglucose => H2O + dTDP-4-oxo-6-deoxy-D-glucose  (cytosol)
   Genes: CP038020_1_1786

dTDP-D-ravidosamine and dTDP-4-acetyl-D-ravidosamine biosynthesis
1. dTTP:alpha-D-glucose-1-phosphate thymidylyltransferase, EC 2.7.7.24
   Glucose-1-phosphate + TTP <=> PPi + dTDPglucose  (cytosol)
   Genes: CP038020_1_1788
2. dTDPglucose 4,6-hydro-lyase, EC 4.2.1.46
   dTDPglucose => H2O + dTDP-4-oxo-6-deoxy-D-glucose  (cytosol)
   Genes: CP038020_1_1786

dTDP-L-daunosamine biosynthesis
1. dTTP:alpha-D-glucose-1-phosphate thymidylyltransferase, EC 2.7.7.24
   Glucose-1-phosphate + TTP <=> PPi + dTDPglucose  (cytosol)
   Genes: CP038020_1_1788
2. dTDPglucose 4,6-hydro-lyase, EC 4.2.1.46
   dTDPglucose => H2O + dTDP-4-oxo-6-deoxy-D-glucose  (cytosol)
   Genes: CP038020_1_1786

dTDP-sibirosamine biosynthesis
1. dTTP:alpha-D-glucose-1-phosphate thymidylyltransferase, EC 2.7.7.24
   Glucose-1-phosphate + TTP <=> PPi + dTDPglucose  (cytosol)
   Genes: CP038020_1_1788
2. dTDPglucose 4,6-hydro-lyase, EC 4.2.1.46
   dTDPglucose => H2O + dTDP-4-oxo-6-deoxy-D-glucose  (cytosol)
   Genes: CP038020_1_1786

quinate degradation II
1. Shikimate:NADP+ 3-oxidoreductase, EC 1.1.1.25
   NADP + Shikimate <=> H+ + NADPH + 3-Dehydroshikimate  (cytosol)
   Genes: CP038020_1_1222
2. 3-Dehydroquinate hydro-lyase, EC 4.2.1.10
   5-Dehydroquinate => H2O + 3-Dehydroshikimate  (cytosol)
   Genes: CP038020_1_1221

D-xylose degradation IV
1. D-Xylonate hydro-lyase, EC 4.2.1.82
   D-Xylonate => H2O + 2-Dehydro-3-deoxy-D-xylonate  (cytosol)
   Genes: CP038020_1_2172 or CP038020_1_245

D-xylose degradation VI
1. D-Xylonate hydro-lyase, EC 4.2.1.82
   D-Xylonate => H2O + 2-Dehydro-3-deoxy-D-xylonate  (cytosol)
   Genes: CP038020_1_2172 or CP038020_1_245

L-arabinose degradation V
1. L-Arabinonate hydro-lyase, EC 4.2.1.25
   L-Arabinonate => H2O + 2-Dehydro-3-deoxy-L-pentonate  (cytosol)
   Genes: CP038020_1_2172 or CP038020_1_245

phenylethylamine degradation II
1. Phenylacetaldehyde:NAD+ oxidoreductase, EC 1.2.1.5
   H2O + NAD + alpha-Tolualdehyde <=> H+ + NADH + PACT  (cytosol)
   Genes: CP038020_1_1807

styrene degradation
1. Phenylacetaldehyde:NAD+ oxidoreductase, EC 1.2.1.5
   H2O + NAD + alpha-Tolualdehyde <=> H+ + NADH + PACT  (cytosol)
   Genes: CP038020_1_1807

phenylethanol degradation
1. Phenylacetaldehyde:NAD+ oxidoreductase, EC 1.2.1.5
   H2O + NAD + alpha-Tolualdehyde <=> H+ + NADH + PACT  (cytosol)
   Genes: CP038020_1_1807

glycine betaine biosynthesis I (Gram-negative bacteria)
1. p-cumic alcohol:NAD+ oxidoreductase, EC 1.2.1.8
   H2O + NAD + Betaine aldehyde => 2 H+ + NADH + BET  (cytosol)
   Genes: CP038020_1_1807
2. p-Cumic alcohol:NADP+ oxidoreductase, EC 1.2.1.8
   H2O + NADP + Betaine aldehyde <=> 2 H+ + NADPH + BET  (cytosol)
   Genes: CP038020_1_1807

choline degradation I
1. p-cumic alcohol:NAD+ oxidoreductase, EC 1.2.1.8
   H2O + NAD + Betaine aldehyde => 2 H+ + NADH + BET  (cytosol)
   Genes: CP038020_1_1807
2. p-Cumic alcohol:NADP+ oxidoreductase, EC 1.2.1.8
   H2O + NADP + Betaine aldehyde <=> 2 H+ + NADPH + BET  (cytosol)
   Genes: CP038020_1_1807

glycine betaine biosynthesis II (Gram-positive bacteria)
1. p-cumic alcohol:NAD+ oxidoreductase, EC 1.2.1.8
   H2O + NAD + Betaine aldehyde => 2 H+ + NADH + BET  (cytosol)
   Genes: CP038020_1_1807
2. p-Cumic alcohol:NADP+ oxidoreductase, EC 1.2.1.8
   H2O + NADP + Betaine aldehyde <=> 2 H+ + NADPH + BET  (cytosol)
   Genes: CP038020_1_1807

1,2-propanediol biosynthesis from lactate (engineered)
1. Propane-1,2-diol:NAD+ 1-oxidoreductase, EC 1.1.1.21
   NADP + 1,2-Propanediol <=> H+ + NADPH + Lactaldehyde  (cytosol)
   Genes: CP038020_1_1921
2. Propane-1,2-diol:NAD+ 1-oxidoreductase, EC 1.1.1.21
   NADP + (2S)-propane-1,2-diol <=> H+ + NADPH + L-Lactaldehyde  (cytosol)
   Genes: CP038020_1_1921

2-deoxy-D-ribose degradation I
1. Deoxyribokinase, EC 2.7.1.229
   ATP + Thyminose => H+ + ADP + deoxyribose-5-phosphate  (cytosol)
   Genes: CP038020_1_2175

catechol degradation to 2-hydroxypentadienoate II
1. 2-Hydroxymuconate semialdehyde:NAD+ 6-oxidoreductase, EC 1.2.1.85
   H2O + NAD + 2-Hydroxymuconic semialdehyde <=> 2 H+ + NADH + 2-Hydroxymuconate  (cytosol)
   Genes: CP038020_1_1807

protocatechuate degradation III (para-cleavage pathway)
1. 2-Hydroxymuconate semialdehyde:NAD+ 6-oxidoreductase, EC 1.2.1.85
   H2O + NAD + 2-Hydroxymuconic semialdehyde <=> 2 H+ + NADH + 2-Hydroxymuconate  (cytosol)
   Genes: CP038020_1_1807

4-amino-3-hydroxybenzoate degradation
1. 2-Hydroxymuconate semialdehyde:NAD+ 6-oxidoreductase, EC 1.2.1.85
   H2O + NAD + 2-Hydroxymuconic semialdehyde <=> 2 H+ + NADH + 2-Hydroxymuconate  (cytosol)
   Genes: CP038020_1_1807

2,3-dihydroxybenzoate degradation
1. 2-Hydroxymuconate semialdehyde:NAD+ 6-oxidoreductase, EC 1.2.1.85
   H2O + NAD + 2-Hydroxymuconic semialdehyde <=> 2 H+ + NADH + 2-Hydroxymuconate  (cytosol)
   Genes: CP038020_1_1807

phenylmercury acetate degradation
1. Hg:NADP+ oxidoreductase, EC 1.16.1.1
   H+ + NADPH + Hg2+ => NADP + Hg  (cytosol)
   Genes: CP038020_1_1075 or CP038020_1_1608

naphthalene degradation (aerobic)
1. salicylaldehyde:NAD+ oxidoreductase, EC 1.2.1.65
   H2O + NAD + Salicylaldehyde <=> 2 H+ + NADH + SALC  (cytosol)
   Genes: CP038020_1_1807

carbaryl degradation
1. salicylaldehyde:NAD+ oxidoreductase, EC 1.2.1.65
   H2O + NAD + Salicylaldehyde <=> 2 H+ + NADH + SALC  (cytosol)
   Genes: CP038020_1_1807

D-galactonate degradation
1. D-Galactonate hydro-lyase, EC 4.2.1.140, 4.2.1.6
   D-Galactonate => H2O + 2-Dehydro-3-deoxy-D-galactonate  (cytosol)
   Genes: CP038020_1_2172 or CP038020_1_245

gallate biosynthesis
1. 3-Dehydroquinate hydro-lyase, EC 4.2.1.10
   5-Dehydroquinate => H2O + 3-Dehydroshikimate  (cytosol)
   Genes: CP038020_1_1221

quinate degradation I
1. 3-Dehydroquinate hydro-lyase, EC 4.2.1.10
   5-Dehydroquinate => H2O + 3-Dehydroshikimate  (cytosol)
   Genes: CP038020_1_1221

L-cysteine biosynthesis VII (from S-sulfo-L-cysteine)
1. O3-Acetyl-L-serine acetate-lyase (adding hydrogen sulfide), EC 2.5.1.47
   O-Acetyl-L-serine + H2S2O3 <=> H+ + Acetate + S-sulfocysteine  (cytosol)
   Genes: CP038020_1_829

L-arginine degradation VIII (arginine oxidase pathway)
1. 4-Guanidinobutanal:NAD+ 1-oxidoreductase, EC 1.2.1.54
   H2O + NAD + 4-Guanidinobutanal <=> 2 H+ + NADH + 4-Guanidinobutanoate  (cytosol)
   Genes: CP038020_1_1807

L-arginine degradation IX (arginine:pyruvate transaminase pathway)
1. 4-Guanidinobutanal:NAD+ 1-oxidoreductase, EC 1.2.1.54
   H2O + NAD + 4-Guanidinobutanal <=> 2 H+ + NADH + 4-Guanidinobutanoate  (cytosol)
   Genes: CP038020_1_1807

galactitol degradation
1. ATP:D-tagatose-6-phosphate 1-phosphotransferase, EC 2.7.1.11
   ATP + D-Tagatose 6-phosphate => H+ + ADP + D-Tagatose 1,6-biphosphate  (cytosol)
   Genes: CP038020_1_1727

protocatechuate degradation II (ortho-cleavage pathway)
1. 2-Carboxy-2,5-dihydro-5-oxofuran-2-acetate lyase (decyclizing), EC 5.5.1.2
   4-Carboxymuconolactone <=> H+ + 3-Carboxy-cis,cis-muconate  (cytosol)
   Genes: CP038020_1_1877

polyphosphate metabolism
1. Guanosine 3'-diphosphate 5'-triphosphate 5'-phosphohydrolase, EC 3.6.1.40
   H2O + Guanosine 5'-triphosphate,3'-diphosphate => Phosphate + H+ + Guanosine 3',5'-bis(diphosphate)  (cytosol)

tetrahydromethanopterin biosynthesis
1. 2-amino-4-hydroxy-6-(D-erythro-1,2,3-trihydroxypropyl)-7,8-dihydropteridine glycolaldehyde-lyase, EC 4.1.2.25
   Dihydroneopterin => 6-hydroxymethyl dihydropterin + Glycolaldehyde  (cytosol)
2. 7,8-dihydropterin-6-yl-methyl-4-(?-D-ribofuranosyl)aminobenzene 5'-phosphate synthase, EC 2.5.1.105
   [1-(2-amino-7-methyl-4-oxo-7,8-dihydro-3H-pteridin-6-yl)]ethyl diphosphate + (1S)-1-(4-aminophenyl)-1,4-anhydro-5-O-phosphonato-D-ribitol => PPi + [1-(2-amino-7-methyl-4-oxo-7,8-dihydro-3H-pteridin-6-yl)]ethyl-4-(beta-D-ribofuranosyl)aminobenzene 5'-phosphate  (cytosol)
   Genes: CP038020_1_1688

6-hydroxymethyl-dihydropterin diphosphate biosynthesis III (Chlamydia)
1. 2-amino-4-hydroxy-6-(D-erythro-1,2,3-trihydroxypropyl)-7,8-dihydropteridine glycolaldehyde-lyase, EC 4.1.2.25
   Dihydroneopterin => 6-hydroxymethyl dihydropterin + Glycolaldehyde  (cytosol)

4-nitrotoluene degradation II
1. 2-Aminomuconate semialdehyde:NAD+ 6-oxidoreductase, EC 1.2.1.32
   H2O + NAD + 2-Aminomuconate semialdehyde <=> 3 H+ + NADH + o-Aminomuconate  (cytosol)
2. 2-hydroxy-5-methyl-cis,cis-muconic semialdehyde:NAD+ 6-oxidoreductase, EC 1.2.1.32
   H2O + NAD + 2-Hydroxy-5-methyl-cis,cis-muconic semialdehyde <=> 2 H+ + NADH + 2-Hydroxy-5-methyl-cis,cis-muconate  (cytosol)

4-chloronitrobenzene degradation
1. 2-Aminomuconate semialdehyde:NAD+ 6-oxidoreductase, EC 1.2.1.32
   H2O + NAD + 2-Aminomuconate semialdehyde <=> 3 H+ + NADH + o-Aminomuconate  (cytosol)
2. 2-hydroxy-5-methyl-cis,cis-muconic semialdehyde:NAD+ 6-oxidoreductase, EC 1.2.1.32
   H2O + NAD + 2-Hydroxy-5-methyl-cis,cis-muconic semialdehyde <=> 2 H+ + NADH + 2-Hydroxy-5-methyl-cis,cis-muconate  (cytosol)

2-amino-3-carboxymuconate semialdehyde degradation to 2-hydroxypentadienoate
1. 2-Aminomuconate semialdehyde:NAD+ 6-oxidoreductase, EC 1.2.1.32
   H2O + NAD + 2-Aminomuconate semialdehyde <=> 3 H+ + NADH + o-Aminomuconate  (cytosol)
2. 2-hydroxy-5-methyl-cis,cis-muconic semialdehyde:NAD+ 6-oxidoreductase, EC 1.2.1.32
   H2O + NAD + 2-Hydroxy-5-methyl-cis,cis-muconic semialdehyde <=> 2 H+ + NADH + 2-Hydroxy-5-methyl-cis,cis-muconate  (cytosol)

2-aminophenol degradation
1. 2-Aminomuconate semialdehyde:NAD+ 6-oxidoreductase, EC 1.2.1.32
   H2O + NAD + 2-Aminomuconate semialdehyde <=> 3 H+ + NADH + o-Aminomuconate  (cytosol)
2. 2-hydroxy-5-methyl-cis,cis-muconic semialdehyde:NAD+ 6-oxidoreductase, EC 1.2.1.32
   H2O + NAD + 2-Hydroxy-5-methyl-cis,cis-muconic semialdehyde <=> 2 H+ + NADH + 2-Hydroxy-5-methyl-cis,cis-muconate  (cytosol)

L-arginine degradation II (AST pathway)
1. N2-succinyl-L-ornithine:2-oxoglutarate 5-aminotransferase, EC 2.6.1.81
   2-Oxoglutarate + N2-Succinyl-L-ornithine <=> L-Glutamate + N-Succinyl-L-glutamate 5-semialdehyde  (cytosol)
   Genes: CP038020_1_947

protocatechuate degradation I (meta-cleavage pathway)
1. 5-carboxymethyl-2-hydroxymuconic-semialdehyde:NAD+ oxidoreductase, EC 1.2.1.60
   H2O + NAD + 5-Carboxymethyl-2-hydroxymuconic semialdehyde <=> 2 H+ + NADH + 5-Carboxymethyl-2-hydroxymuconate  (cytosol)
   Genes: CP038020_1_1807

lactose degradation II
1. 3-Ketolactose galactohydrolase, EC 3.2.1.23
   H2O + 3-Ketolactose => beta-D-Glucose + 3-Keto-beta-D-galactose  (cytosol)
   Genes: CP038020_1_1952

(5R)-carbapenem carboxylate biosynthesis
1. L-erythro-4-Hydroxyglutamate:NAD+ oxidoreductase, EC 1.2.1.88
   2 H+ + NADH + 4-Hydroxy-L-glutamate <=> H2O + NAD + L-4-Hydroxyglutamatesemialdehyde  (cytosol)
   Genes: CP038020_1_1807

proline to cytochrome bo oxidase electron transfer
1. L-erythro-4-Hydroxyglutamate:NAD+ oxidoreductase, EC 1.2.1.88
   2 H+ + NADH + 4-Hydroxy-L-glutamate <=> H2O + NAD + L-4-Hydroxyglutamatesemialdehyde  (cytosol)
   Genes: CP038020_1_1807

cyclohexanol degradation
1. 6-Oxohexanoate:NADP oxidoreductase, EC 1.2.1.63
   H2O + NADP + 6-Oxohexanoate <=> 2 H+ + NADPH + Adipate  (cytosol)

nylon-6 oligomer degradation
1. 6-Oxohexanoate:NADP oxidoreductase, EC 1.2.1.63
   H2O + NADP + 6-Oxohexanoate <=> 2 H+ + NADPH + Adipate  (cytosol)

conversion of succinate to propanoate
1. Methylmalonyl-CoA carboxy-lyase, EC 4.1.1.9
   Methylmalonyl-CoA => CO2 + Propionyl-CoA  (cytosol)
   Genes: CP038020_1_851
2. methylmalonyl-CoA carboxy-lyase, EC 4.1.1.9
   H+ + L-methylmalonyl-CoA => CO2 + Propionyl-CoA  (cytosol)
   Genes: CP038020_1_851